De Novo Triacylglycerol Biosynthesis TG(15:0/16:0/22:5(7Z,10Z,13Z,16Z,19Z)) (SMP0088805, PW089824)

Organism: Rattus norvegicus
Category: Metabolic
Propagated by homology from PW017873

Summary
A triglyceride (TG, triacylglycerol, TAG, or triacylglyceride) is an ester derived from glycerol and three fatty acids. Triglycerides are the main constituents of body fat in humans and other animals, as well as vegetable fat. They are also present in the blood to enable the bidirectional transference of adipose fat and blood glucose from the liver, and are a major component of human skin oils (Wikipedia). De novo biosynthesis of triglycerides is also known as the phosphatidic acid pathway, and it is mainly associated with the liver and adipose tissue. All membrane-localized enzymes are coloured dark green in the image. First, dihydroxyacetone phosphate (or glycerone phosphate) from glycolysis is used by the cytosolic enzyme glycerol-3-phosphate dehydrogenase [NAD(+)] to synthesize sn-glycerol 3-phosphate. Second, the mitochondrial outer membrane enzyme glycerol-3-phosphate acyltransferase esterifies an acyl-group to the sn-1 position of sn-glycerol 3-phosphate to form 1-acyl-sn-glycerol 3-phosphate (lysophosphatidic acid or LPA). The next three steps are localized to the endoplasmic reticulum membrane. The enzyme 1-acyl-sn-glycerol-3-phosphate acyltransferase converts LPA into phosphatidic acid (1,2-diacyl-sn-glycerol 3-phosphate) by esterifying an acyl-group to the sn-2 position of the glycerol backbone. Next, magnesium-dependent phosphatidate phosphatase catalyzes the conversion of phosphatidic acid into diacylglycerol. Last, the enzyme diacylglycerol O-acyltransferase synthesizes triacylglycerol from diacylglycerol and a fatty acyl-CoA.

Proteins
Glycerol-3-phosphate dehydrogenase [NAD(+)] (Gpd1l, D3ZAP9); Glycerol-3-phosphate acyltransferase 2, mitochondrial (Gpat2, D3ZI76); 1-acylglycerol-3-phosphate O-acyltransferase 1; Lipin 2; Diacylglycerol O-acyltransferase 1 (Dgat1, Q9ERM3)

Metabolites
Clupanodonoyl-CoA; Coenzyme A; DG(15:0/16:0/0:0); Dihydroxyacetone phosphate; Glycerol 3-phosphate; Hydrogen Ion; LPA(15:0/0:0); NAD; NADH; PA(15:0/16:0); Palmityl-CoA; Pentadecanoyl-CoA; Phosphate; TG(15:0/16:0/22:5(7Z,10Z,13Z,16Z,19Z)); Water

Steps
1. NADH + Dihydroxyacetone phosphate + Hydrogen Ion => NAD + Glycerol 3-phosphate; catalysed by Glycerol-3-phosphate dehydrogenase [NAD(+)], cytoplasmic (Gpd1l)
2. Pentadecanoyl-CoA + Glycerol 3-phosphate => Coenzyme A + LPA(15:0/0:0); catalysed by Glycerol-3-phosphate acyltransferase 2, mitochondrial (Gpat2)
3. Transport: LPA(15:0/0:0) [Mitochondrial Outer Membrane] => LPA(15:0/0:0) [Endoplasmic Reticulum Membrane]
4. Palmityl-CoA + LPA(15:0/0:0) => Coenzyme A + PA(15:0/16:0); catalysed by 1-acylglycerol-3-phosphate O-acyltransferase 1
5. Water + PA(15:0/16:0) => DG(15:0/16:0/0:0) + Phosphate; catalysed by Lipin 2
6. Clupanodonoyl-CoA + DG(15:0/16:0/0:0) => Coenzyme A + TG(15:0/16:0/22:5(7Z,10Z,13Z,16Z,19Z)); catalysed by Diacylglycerol O-acyltransferase (Dgat1)

Linked pathways
Glycolysis via Dihydroxyacetone phosphate